One subsystem of The Consensus Genome-Scale Metabolic Model of Yeast (hongzhonglu/digital_cell_course), a genome-scale metabolic model of Saccharomyces cerevisiae S288C: 31 reactions and 6 genes.

- decanoyl-CoA + H2O -> coenzyme A + decanoate + H+ in the peroxisome. peroxisomal acyl-CoA thioesterase (EC 3.1.2.2), encoded by TES1 [YJR019C]. PMID 10092594.
- H2O + lauroyl-CoA -> coenzyme A + H+ + laurate in the peroxisome. peroxisomal acyl-CoA thioesterase (EC 3.1.2.2), encoded by TES1 [YJR019C]. PMID 10092594.
- H2O + palmitoyl-CoA -> coenzyme A + H+ + palmitate in the peroxisome. peroxisomal acyl-CoA thioesterase (EC 3.1.2.2), encoded by TES1 [YJR019C]. PMID 10092594.
- H2O + myristoyl-CoA -> coenzyme A + H+ + myristate in the peroxisome. peroxisomal acyl-CoA thioesterase (EC 3.1.2.2), encoded by TES1 [YJR019C]. PMID 10092594.
- H2O + stearoyl-CoA -> coenzyme A + H+ + stearate in the peroxisome. peroxisomal acyl-CoA thioesterase (EC 3.1.2.2), encoded by TES1 [YJR019C]. PMID 10092594.
- H2O + octanoyl-CoA -> coenzyme A + H+ + octanoate in the peroxisome. peroxisomal acyl-CoA thioesterase (EC 3.1.2.2), encoded by TES1 [YJR019C]. PMID 10092594.
- malonyl-CoA + H+ + stearoyl-CoA -> carbon dioxide + coenzyme A + 3-oxoicosanoyl-CoA in the endoplasmic reticulum membrane. elongase II or III (3-oxoicosanoyl-CoA) (EC 2.3.1.199), encoded by ELO2 [YCR034W] or ELO3 [YLR372W]. PMID 22345606.
- H+ + 3-oxoicosanoyl-CoA + NADPH -> NADP(+) + 3-hydroxyicosanoyl-CoA in the endoplasmic reticulum membrane. B-ketoacyl-CoA reductase (3-hydroxyicosanoyl-CoA) (EC 1.1.1.330), encoded by IFA38 [YBR159W]. PMID 22345606.
- 3-hydroxyicosanoyl-CoA <-> H2O + trans-icos-2-enoyl-CoA in the endoplasmic reticulum membrane. B-hydroxyacyl-CoA dehydratase (trans-icos-2-enoyl-CoA) (EC 4.2.1.134), encoded by PHS1 [YJL097W]. PMID 22345606.
- malonyl-CoA + H+ + icosanoyl-CoA -> carbon dioxide + coenzyme A + 3-oxodocosanoyl-CoA in the endoplasmic reticulum membrane. elongase II or III (3-oxodocosanoyl-CoA) (EC 2.3.1.199), encoded by ELO2 [YCR034W] or ELO3 [YLR372W]. PMID 22345606.
- H+ + 3-oxodocosanoyl-CoA + NADPH -> NADP(+) + 3-hydroxydocosanoyl-CoA in the endoplasmic reticulum membrane. B-ketoacyl-CoA reductase (3-hydroxydocosanoyl-CoA) (EC 1.1.1.330), encoded by IFA38 [YBR159W]. PMID 22345606.
- 3-hydroxydocosanoyl-CoA <-> H2O + trans-docos-2-enoyl-CoA in the endoplasmic reticulum membrane. B-hydroxyacyl-CoA dehydratase (trans-docos-2-enoyl-CoA) (EC 4.2.1.134), encoded by PHS1 [YJL097W]. PMID 22345606.
- malonyl-CoA + H+ + docosanoyl-CoA -> carbon dioxide + coenzyme A + 3-oxotetracosanoyl-CoA in the endoplasmic reticulum membrane. elongase II or III (3-oxotetracosanoyl-CoA) (EC 2.3.1.199), encoded by ELO2 [YCR034W] or ELO3 [YLR372W]. PMID 22345606.
- H+ + 3-oxotetracosanoyl-CoA + NADPH -> NADP(+) + 3-hydroxytetracosanoyl-CoA in the endoplasmic reticulum membrane. B-ketoacyl-CoA reductase (3-hydroxytetracosanoyl-CoA) (EC 1.1.1.330), encoded by IFA38 [YBR159W]. PMID 22345606. MetaNetX ID curated (PR #220)
- 3-hydroxytetracosanoyl-CoA -> H2O + trans-tetracos-2-enoyl-CoA in the endoplasmic reticulum membrane. B-hydroxyacyl-CoA dehydratase (trans-tetracos-2-enoyl-CoA) (EC 4.2.1.134), encoded by PHS1 [YJL097W]. PMID 22345606. MetaNetX ID curated (PR #220) | rxnDirection curated (PR #227)
- malonyl-CoA + H+ + tetracosanoyl-CoA -> carbon dioxide + coenzyme A + 3-oxohexacosanoyl-CoA in the endoplasmic reticulum membrane. elongase III (3-oxohexacosanoyl-CoA) (EC 2.3.1.199), encoded by ELO3 [YLR372W]. PMID 22345606.
- H+ + 3-oxohexacosanoyl-CoA + NADPH -> NADP(+) + (S)-3-hydroxyhexacosanoyl-CoA in the endoplasmic reticulum membrane. B-ketoacyl-CoA reductase ((S)-3-hydroxyhexacosanoyl-CoA) (EC 1.1.1.330), encoded by IFA38 [YBR159W]. PMID 22345606.
- (S)-3-hydroxyhexacosanoyl-CoA <-> H2O + trans-hexacos-2-enoyl-CoA in the endoplasmic reticulum membrane. B-hydroxyacyl-CoA dehydratase (trans-hexacos-2-enoyl-CoA) (EC 4.2.1.134), encoded by PHS1 [YJL097W]. PMID 22345606.
- H+ + 3-oxotetradecanoyl-CoA + NADPH -> NADP(+) + (S)-3-hydroxytetradecanoyl-CoA in the endoplasmic reticulum membrane. B-ketoacyl-CoA reductase ((S)-3-hydroxytetradecanoyl-CoA) (EC 1.1.1.330), encoded by IFA38 [YBR159W]. PMID 22345606.
- (S)-3-hydroxytetradecanoyl-CoA <-> H2O + trans-tetradec-2-enoyl-CoA in the endoplasmic reticulum membrane. B-hydroxyacyl-CoA dehydratase (trans-tetradec-2-enoyl-CoA) (EC 4.2.1.134), encoded by PHS1 [YJL097W]. PMID 22345606.
- H+ + 3-oxopalmitoyl-CoA + NADPH -> NADP(+) + (S)-3-hydroxypalmitoyl-CoA in the endoplasmic reticulum membrane. B-ketoacyl-CoA reductase ((S)-3-hydroxypalmitoyl-CoA) (EC 1.1.1.330), encoded by IFA38 [YBR159W]. PMID 22345606.
- (S)-3-hydroxypalmitoyl-CoA <-> H2O + trans-hexadec-2-enoyl-CoA in the endoplasmic reticulum membrane. B-hydroxyacyl-CoA dehydratase (trans-hexadec-2-enoyl-CoA) (EC 4.2.1.134), encoded by PHS1 [YJL097W]. PMID 22345606.
- H+ + 3-oxooctadecanoyl-CoA + NADPH -> NADP(+) + 3-hydroxyoctadecanoyl-CoA in the endoplasmic reticulum membrane. B-ketoacyl-CoA reductase (3-hydroxyoctadecanoyl-CoA) (EC 1.1.1.330), encoded by IFA38 [YBR159W]. PMID 22345606.
- 3-hydroxyoctadecanoyl-CoA <-> H2O + trans-octadec-2-enoyl-CoA in the endoplasmic reticulum membrane. B-hydroxyacyl-CoA dehydratase (trans-octadec-2-enoyl-CoA) (EC 4.2.1.134), encoded by PHS1 [YJL097W]. PMID 22345606.
- H+ + palmitoyl-CoA + oxygen + NADH -> 2 H2O + palmitoleoyl-CoA(4-) + NAD in the endoplasmic reticulum membrane. palmitoyl-CoA desaturase (n-C16:0CoA -> n-C16:1CoA), ER membrane (EC 1.14.19.1), encoded by OLE1 [YGL055W]. PMID 22345606.
- H+ + stearoyl-CoA + oxygen + NADH -> 2 H2O + NAD + oleoyl-CoA in the endoplasmic reticulum membrane. stearoyl-CoA desaturase (n-C18:0CoA -> n-C18:1CoA), ER membrane (EC 1.14.19.1), encoded by OLE1 [YGL055W]. PMID 22345606.
- H2O + butanoyl-CoA -> coenzyme A + 5 H+ + butyrate in the peroxisome. peroxisomal acyl-CoA thioesterase (4:0) (EC 3.1.2.2), encoded by TES1 [YJR019C]. PMID 16490786. model.S(608,926) curated (PR #222)
- H2O + hexanoyl-CoA -> coenzyme A + 5 H+ + hexanoate in the peroxisome. peroxisomal acyl-CoA thioesterase (6:0) (EC 3.1.2.2), encoded by TES1 [YJR019C]. PMID 16490786. model.S(608,927) curated (PR #222)
- H2O + palmitoleoyl-CoA(4-) -> coenzyme A + H+ + palmitoleate in the peroxisome. peroxisomal acyl-CoA thioesterase (16:1) (EC 3.1.2.2), encoded by TES1 [YJR019C]. PMID 16490786.
- H2O + oleoyl-CoA -> coenzyme A + H+ + oleate in the peroxisome. peroxisomal acyl-CoA thioesterase (18:1) (EC 3.1.2.2), encoded by TES1 [YJR019C]. PMID 16490786.
- H2O + trans-2,cis-9-octadecadienoyl-CoA -> coenzyme A + H+ + (9Z,12Z)-octadecadienoate in the cytoplasm. palmitoyl-CoA hydrolase (EC 3.1.2.-, 3.1.2.2), no gene assigned. metabolites observed in metabolomics data (PR #156)

Genes: TES1, ELO2, ELO3, IFA38, PHS1, OLE1

Subsystem: Biosynthesis of unsaturated fatty acids